allOutput (diCenzo-GC/S_meliloti_pSymA_swapping): Starch and sucrose metabolism
Organism: an organism or community that the file does not name
10 reactions and 8 genes.
The model file names no subsystems; reactions are grouped by the subsystem or pathway that their identifiers have in BiGG, VMH, KEGG or MetaCyc, so a group may be only a fragment of its pathway.

reaction | equation | compartment | EC | gene rule | PMID
cellobiose glucohydrolase | H2O + CELB <=> 2 beta-D-Glucose | cytosol | 3.2.1.21 | Annotated_BL225C.CDS.9853 | -
gentiobiose glucohydrolase | H2O + Gentiobiose <=> 2 beta-D-Glucose | cytosol | 3.2.1.21 | Annotated_BL225C.CDS.9853 | -
salicin glucohydrolase | H2O + Salicin <=> beta-D-Glucose + SALC | cytosol | 3.2.1.21 | Annotated_BL225C.CDS.9853 | -
alpha D Glucoside glucohydrolase maltose | H2O + Maltose => 2 D-Glucose | cytosol | 3.2.1.20 | Annotated_BL225C.CDS.9364 or Annotated_BL225C.CDS.7450 | -
alpha D Glucoside glucohydrolase sucrose | H2O + Sucrose => D-Glucose + D-Fructose | cytosol | 3.2.1.20 | Annotated_BL225C.CDS.9364 or Annotated_BL225C.CDS.7450 | -
UDP-D-glucuronate carboxy-lyase | H+ + UDPglucuronate <=> CO2 + UDP-xylose | cytosol | 4.1.1.35 | Annotated_BL225C.CDS.12933 | -
Trehalose-6-phosphate phosphohydrolase | H2O + Trehalose 6-phosphate => H+ + Phosphate + TRHL | cytosol | 3.1.3.12 | unknown gene | -
Maltose alpha-D-glucosylmutase | Maltose <=> TRHL | cytosol | 5.4.99.16 | Annotated_BL225C.CDS.13274 | -
ATP:alpha-D-glucose-1-phosphate adenyltransferase | ATP + Glucose-1-phosphate <=> PPi + ADPglucose | cytosol | 2.7.7.27 | Annotated_BL225C.CDS.9807 | -
CTP:D-glucose-1-phosphate cytidylyltransferase | Glucose-1-phosphate + CTP <=> PPi + CDP-glucose | cytosol | 2.7.7.33 | Annotated_BL225C.CDS.13688 or Annotated_BL225C.CDS.12741 | -

Genes: Annotated_BL225C.CDS.9853, Annotated_BL225C.CDS.9364, Annotated_BL225C.CDS.7450, Annotated_BL225C.CDS.12933, Annotated_BL225C.CDS.9807, Annotated_BL225C.CDS.13688, Annotated_BL225C.CDS.12741, Annotated_BL225C.CDS.13274